Glycerolipid metabolism in Leptospira interrogans serovar Icterohaemorrhagiae
Subsystem of 90062.4 (emmamglass/PATHGENN), a genome-scale metabolic model of Leptospira interrogans serovar Icterohaemorrhagiae. It holds 9 reactions and 17 genes.
The model file names no subsystems; reactions are grouped by the subsystem or pathway that their identifiers have in BiGG, VMH, KEGG or MetaCyc, so a group may be only a fragment of its pathway.
Gene identifiers with a prefix, such as gpb:HDN1F_24370, appear to be sequence matches in KEGG and can belong to other species.

- Phosphatidylglycerol + Diglucosyl-diacylglycerol <-> Glycerophosphoglycoglycerolipid + 1,2-Diacyl-sn-glycerol in the cytosol. Phosphatidylglycerol:Membrane-Derived-Oligosaccharide-D-Glucose Glycerophosphotransferase (EC 2.7.8.20), encoded by gpb:HDN1F_24370 or pom:MED152_04280 or rxy:Rxyl_0854.
- H2O + 1,2-Diacyl-sn-glycerol <-> Carboxylic acid + H+ + Glyceride in the cytosol. Diacylglycerol Acylhydrolase (EC 3.1.1.3, 3.1.1.79), encoded by fia:NA23_08610 or acry:AC20117_02015 or lis:LIL_13096 or scu:SCE1572_50720.
- Glyceride + H2O <-> Glycerol + Carboxylic acid + H+ in the cytosol. Monoacylglycerol Acylhydrolase (EC 3.1.1.23, 3.1.1.79), encoded by lst:LSS_18828 or lic:LIC_12716 or dfd:Desfe_0908.
- ATP + Glycerol <-> ADP + H+ + Glycerol-3-phosphate in the cytosol. ATP:glycerol 3-phosphotransferase (EC 2.7.1.30), encoded by lil:LA_3565 or lil:LA_2119.
- UDP-glucose + 1,2-Diacyl-sn-glycerol <-> Glcbeta1->3acyl2Gro + UDP in the cytosol. UDPglucose:1,2-diacylglycerol 3-D-glucosyltransferase (EC 2.4.1.157, 2.4.1.336), encoded by ocy:OSSY52_22400.
- Triglyceride + H2O <-> 1,2-Diacyl-sn-glycerol + Fatty acid + H+ in the cytosol. Triacylglycerol acylhydrolase (EC 3.1.1.3), encoded by fia:NA23_08610 or acry:AC20117_02015 or lis:LIL_13096 or scu:SCE1572_50720.
- 2,3-Di-O-acyl-1-O-(6-O-alpha-D-galactosyl-beta-D-galactosyl)-D- glycerol + H2O <-> MGDG + alpha-D-Galactose in the cytosol. Digalactosyl-diacylglycerol galactohydrolase (EC 3.2.1.22), encoded by lis:LIL_12491.
- 1,3-Propanediol + NAD <-> 3-Hydroxypropanal + NADH + H+ in the cytosol. propane-1,3-diol:NAD+ 1-oxidoreductase (EC 1.1.1.202), encoded by bce:BC2176.
- H2O + NAD + D-Glyceraldehyde -> NADH + 2 H+ + Glycerate in the cytosol. D-Glyceraldehyde:Nad+ Oxidoreductase (EC 1.2.1.3), encoded by lic:LIC_12761 or sld:T261_0279.

Genes: gpb:HDN1F_24370, pom:MED152_04280, rxy:Rxyl_0854, lst:LSS_18828, lic:LIC_12716, dfd:Desfe_0908, fia:NA23_08610, acry:AC20117_02015, lis:LIL_13096, scu:SCE1572_50720, lis:LIL_12491, ocy:OSSY52_22400, lil:LA_3565, lil:LA_2119, bce:BC2176, lic:LIC_12761, sld:T261_0279